Phosphatidylethanolamine Biosynthesis PE(20:3(5Z,8Z,11Z)/20:4(8Z,11Z,14Z,17Z)) (SMP0015508, PW016380)

Organism: Homo sapiens
Category: Metabolite Pathway / Metabolic

Reactions:
1. L-Serine + PC(20:3(5Z,8Z,11Z)/20:4(8Z,11Z,14Z,17Z)) => PS(20:3(5Z,8Z,11Z)/20:4(8Z,11Z,14Z,17Z)) + Choline; enzyme: Phosphatidylserine synthase 1 (PTDSS1); EC 2.7.8.-
2. PS(20:3(5Z,8Z,11Z)/20:4(8Z,11Z,14Z,17Z)) => PE(20:3(5Z,8Z,11Z)/20:4(8Z,11Z,14Z,17Z)) + Carbon dioxide; enzyme: Phosphatidylserine decarboxylase proenzyme (PISD)
3. Ethanolamine + Adenosine triphosphate => Adenosine diphosphate + Hydrogen Ion + O-Phosphoethanolamine; enzyme: Choline kinase alpha (CHKA); EC 2.7.1.82
4. Cytidine triphosphate + O-Phosphoethanolamine => CDP-Ethanolamine + Pyrophosphate; enzyme: Ethanolamine-phosphate cytidylyltransferase (PCYT2); EC 2.7.7.14
5. CDP-Ethanolamine + DG(20:3(5Z,8Z,11Z)/20:4(8Z,11Z,14Z,17Z)/0:0) => Cytidine monophosphate + PE(20:3(5Z,8Z,11Z)/20:4(8Z,11Z,14Z,17Z)); enzyme: Choline/ethanolaminephosphotransferase 1 (CEPT1)

Linked pathways:
Phosphatidylcholine Biosynthesis via PC(20:3(5Z,8Z,11Z)/20:4(8Z,11Z,14Z,17Z))

Proteins:
Phosphatidylserine synthase 1 (PTDSS1, P48651); Phosphatidylserine decarboxylase proenzyme (PISD, Q9UG56); Ethanolamine-phosphate cytidylyltransferase (PCYT2, Q99447); Choline/ethanolaminephosphotransferase 1 (CEPT1, Q9Y6K0); Choline kinase alpha (CHKA, P35790)

Metabolites:
Adenosine diphosphate; Adenosine triphosphate; CDP-Ethanolamine; Carbon dioxide; Choline; Cytidine monophosphate; Cytidine triphosphate; DG(20:3(5Z,8Z,11Z)/20:4(8Z,11Z,14Z,17Z)/0:0); Ethanolamine; Hydrogen Ion; L-Serine; O-Phosphoethanolamine; PC(20:3(5Z,8Z,11Z)/20:4(8Z,11Z,14Z,17Z)); PE(20:3(5Z,8Z,11Z)/20:4(8Z,11Z,14Z,17Z)); PS(20:3(5Z,8Z,11Z)/20:4(8Z,11Z,14Z,17Z)); Pyrophosphate

Description:
Phosphatidylethanolamines (PE) are a class of phospholipids that incorporate a phosphoric acid headgroup into a diacylglycerol backbone. They are the second most abundant phospholipid in eukaryotic cell membranes, and contrary to phosphatidylcholine, it is concentrated with phosphatidylserine in the cell membrane's inner leaflet. In Homo sapiens, there exist two phosphatidylethanolamine biosynthesis pathways. In the visualization, all enzymes that are dark green in colour are membrane-localized. The first pathway synthesizes phosphatidylethanolamine from ethanolamine via the Kennedy pathway. First, the cytosol-localized enzyme choline/ethanolamine kinase catalyzes the conversion of choline into phosphocholine. Second, choline-phosphate cytidylyltransferase, localized to the endoplasmic reticulum membrane, catalyzes the conversion of phosphocholine to CDP-choline. Last, choline/ethanolaminephosphotransferase catalyzes phosphatidylcholine biosynthesis from CDP-choline. It requires either magnesium or manganese ions as cofactors. Phosphatidylethanolamine is also synthesized from phosphatidylserine at the mitochondrial inner membrane by phosphatidylserine decarboxylase. Phosphatidylserine, itself, is synthesized using a base-exchange reaction with phosphatidylcholine. This reaction is catalyzed by phosphatidylserine synthase which is located in the endoplasmic reticulum membrane.

References:
PMID 22791820, PMID 10893425, PMID 19915674, PMID 1618328, PMID 16554811, PMID 15489334, PMID 9083101, PMID 14702039